Ubiquinone and other terpenoid-quinone biosynthesis in Streptococcus pneumoniae CDC1873 00
Subsystem of AGORA2 Streptococcus pneumoniae CDC1873 00, a genome-scale metabolic model of Streptococcus pneumoniae CDC1873 00, version 2.01. It holds 21 reactions and 1 gene.

reaction | equation | compartment | EC | gene rule | PMID
2OMMBOX: oxidoreductase | 2-Octaprenyl-3-methyl-6-methoxy-1,4-benzoquinone + NADPH + O2 → H2O + NADP+ + 2-Octaprenyl-3-methyl-5-hydroxy-6-methoxy-1,4-benzoquinone | cytosol | 1.14.13.- | - | -
DMQMT2: 3-demethylubiquinone-9 3-o-methyltransferase | S-Adenosyl-L-methionine + 2-Octaprenyl-3-methyl-5-hydroxy-6-methoxy-1,4-benzoquinone ⇌ S-Adenosyl-L-homocysteine + Ubiquinone-8 | cytosol | 2.1.1.64 | - | -
AMMQT7rev: S-adenosylmethione:2-demthylmenaquinone methyltransferase (menaquinone 7), reversed | S-Adenosyl-L-homocysteine + H+ + Menaquinone 7 → 2-Demethylmenaquinone 7 + S-Adenosyl-L-methionine | cytosol | 2.1.1.163 | - | -
DHNAOT7: 1,4-dihydroxy-2-naphthoate polyprenyltransferase | 2-Demethylmenaquinone 7 + CO2 + NADH + Diphosphate → 1,4-Dihydroxy-2-naphthoate + all-trans-Heptaprenyl diphosphate + NAD+ | cytosol | 2.5.1.74 | - | -
DHNAOT4: 1,4-dihydroxy-2-naphthoate octaprenyltransferase | 1,4-Dihydroxy-2-naphthoate + H+ + all-trans-Octaprenyl diphosphate → 2-Demethylmenaquinol 8 + CO2 + Diphosphate | cytosol | 2.5.1.74 | - | -
AMMQT8r: S-adenosylmethione:2-demthylmenaquinone methyltransferase (menaquinone 8) | 2-Demethylmenaquinone 8 + S-Adenosyl-L-methionine ⇌ S-Adenosyl-L-homocysteine + H+ + Menaquinone 8 | cytosol | - | 453362.4.972.peg | -
DMQMT: 3-Dimethylubiquinonol 3-methyltransferase | 2-Octaprenyl-3-methyl-5-hydroxy-6-methoxy-1,4-benzoquinol + S-Adenosyl-L-methionine → S-Adenosyl-L-homocysteine + H+ + Ubiquinol-8 | cytosol | 2.1.1.64 | - | -
OHPHM: 2-octaprenyl-6-hydroxyphenol methylase | 2-Octaprenyl-6-hydroxyphenol + S-Adenosyl-L-methionine → 2-Octaprenyl-6-methoxyphenol + S-Adenosyl-L-homocysteine + H+ | cytosol | 2.1.1.222, 2.1.1.64 | - | -
2OMPHH: 2-octaprenyl-6-methoxyphenol hydroxylase | 2-Octaprenyl-6-methoxyphenol + O2 → 2-Octaprenyl-6-methoxy-1,4-benzoquinone + H2O | cytosol | 1.14.13.- | - | -
OMPHHX3: 2-octaprenyl-6-methoxyphenol hydroxylase (anaerobic) | 2-Octaprenyl-6-methoxyphenol + 2 ATP + 3 H2O + NAD+ → 2-Octaprenyl-6-methoxy-1,4-benzoquinol + 2 ADP + 3 H+ + NADH + 2 phosphate | cytosol | 1.14.13.- | - | -
OMBZLM: 2-Octaprenyl-6-methoxy-benzoquinol methylase | 2-Octaprenyl-6-methoxy-1,4-benzoquinol + S-Adenosyl-L-methionine → 2-Octaprenyl-3-methyl-6-methoxy- 1,4-benzoquinol + S-Adenosyl-L-homocysteine + H+ | cytosol | 2.1.1.201 | - | -
OMMBLHX3: 2-Octaprenyl-3-methyl-6-methoxy-1,4-benzoquinol hydroxylase (anaerobic) | 2-Octaprenyl-3-methyl-6-methoxy- 1,4-benzoquinol + 2 ATP + 3 H2O + NAD+ → 2-Octaprenyl-3-methyl-5-hydroxy-6-methoxy-1,4-benzoquinol + 2 ADP + 3 H+ + NADH + 2 phosphate | cytosol | 1.14.13.- | - | -
CHRPL: Chorismate pyruvate lyase | chorismate → 4-hydroxybenzoate + Pyruvate | cytosol | 4.1.3.40 | - | -
HBZOPT: Hydroxybenzoate octaprenyltransferase | 4-hydroxybenzoate + all-trans-Octaprenyl diphosphate → 3-Octaprenyl-4-hydroxybenzoate + Diphosphate | cytosol | 2.5.1.39 | - | -
OPHBDC: Octaprenyl-hydroxybenzoate decarboxylase | 3-Octaprenyl-4-hydroxybenzoate + H+ → 2-Octaprenylphenol + CO2 | cytosol | 4.1.1.- | - | -
OPHHX3: 2-Octaprenylphenol hydroxylase (anaerobic) | 2-Octaprenylphenol + 2 ATP + 3 H2O + NAD+ → 2-Octaprenyl-6-hydroxyphenol + 2 ADP + 3 H+ + NADH + 2 phosphate | cytosol | - | - | -
2S6HCC: 2 succinyl 6 hydroxy 2 4 cyclohexadiene 1 carboxylate synthase | 2-Oxoglutarate + H+ + Isochorismate ⇌ 2-Succinyl-6-hydroxy-2,4-cyclohexadiene-1-carboxylate + CO2 + Pyruvate | cytosol | 4.2.99.20, 2.2.1.9 | - | -
SUCBZS: O-succinylbenzoate-CoA synthase | 2-Succinyl-6-hydroxy-2,4-cyclohexadiene-1-carboxylate → H2O + o-Succinylbenzoate | cytosol | 4.2.1.- | - | -
SUCBZL: o-succinylbenzoate-CoA ligase | ATP + CoA + o-Succinylbenzoate → AMP + Diphosphate + O-Succinylbenzoyl-CoA | cytosol | 6.2.1.26 | - | -
NPHS: naphthoate synthase | O-Succinylbenzoyl-CoA → CoA + 1,4-Dihydroxy-2-naphthoate | cytosol | 4.1.3.36 | - | -
ICHORS: isochorismate synthase | chorismate ⇌ Isochorismate | cytosol | 5.4.99.6 | - | -